Alginate synthesis in Pseudomonas aeruginosa UCBPP-PA14
Subsystem of Pseudomonas aeruginosa UCBPP-PA14 (sidrho/Capstone-modeling), a genome-scale metabolic model of Pseudomonas aeruginosa UCBPP-PA14. It holds 3 reactions and 8 genes.

reaction | equation | compartment | EC | gene rule | PMID
rxn13805: Poly(beta-d-mannuronate) lyase precursor | 2 GDP-D-mannuronate ⇌ 2 GDP + Alginate | default | - | alg44 and alg8 | -
rxn13807: alginate-c5-mannuronan-epimerase | Alginate ⇌ Epimerized Alginate Dimer | default | - | algG and algK and algX | -
rxn13806: alginate o-acetyltransferase | Acetyl-ACP + Epimerized Alginate Dimer ⇌ ACP + Acetylated Alginate | default | - | algF and algI and algJ | -

Genes: alg44, alg8, algG, algK, algX, algF, algI, algJ